Path2Models BMID000000142598: Pantothenate and CoA biosynthesis
Organism: Streptococcus pneumoniae SPN034156
14 reactions and 13 genes.
The model assigns no subsystems; reactions are grouped by the KEGG pathway of their KEGG reaction, so a group may be only a fragment of its pathway. Arrows are two-way because the pipeline did not curate directions.

reaction | equation | compartment | EC | gene rule | PMID
MNXR392_i: pyruvate:pyruvate acetaldehydetransferase (decarboxylating) | H(+) + 2 pyruvate <=> CO(2) + 2-acetyllactate | intracellular | 2.2.1.6, 4.1.3.18 | SPN034156_14830 or SPN034156_14840 | -
MNXR3145_i: 2,3-Dihydroxy-3-methylbutanoate:NADP+ oxidoreductase (isomerizing) | H(+) + 2-acetyllactate + NADPH <=> NADP(+) + 2,3-dihydroxy-3-methylbutanoate | intracellular | 1.1.1.86 | SPN034156_14850 | -
MNXR1535_i: 2,3-Dihydroxy-3-methylbutanoate hydro-lyase | 2,3-dihydroxy-3-methylbutanoate <=> H2O + 3-methyl-2-oxobutanoate | intracellular | 4.2.1.9 | SPN034156_09590 | -
MNXR32586_i: L-Valine:2-oxoglutarate aminotransferase | 3-methyl-2-oxobutanoate + L-glutamate <=> L-valine zwitterion + 2-oxoglutarate | intracellular | 2.6.1.42, 2.6.1.6 | SPN034156_00440 or SPN034156_18150 or SPN034156_08330 | -
MNXR4382_i: N-[(R)-4'-Phosphopantothenoyl]-L-cysteine carboxy-lyase | H(+) + N-[(R)-4-phosphonatopantothenoyl]-L-cysteinate <=> CO(2) + D-pantetheine 4'-phosphate | intracellular | 4.1.1.36 | SPN034156_01890 | -
MNXR5843_i: ATP:pantothenate 4'-phosphotransferase | H(+) + D-pantetheine 4'-phosphate + ADP <=> pantetheine + ATP | intracellular | 2.7.1.33, 2.7.1.34 | SPN034156_17990 | -
MNXR4514_i: ATP:pantetheine-4'-phosphate adenylyltransferase | H(+) + ATP + D-pantetheine 4'-phosphate <=> diphosphate(3-) + 3'-dephospho-CoA(2-) | intracellular | 2.7.7.3 | SPN034156_08090 | -
MNXR1772_i: ATP:dephospho-CoA 3'-phosphotransferase | H(+) + CoA + ADP <=> ATP + 3'-dephospho-CoA(2-) | intracellular | 2.7.1.24 | SPN034156_19150 | -
MNXR1773_i: Dephospho-CoA nucleotidohydrolase | H2O + 3'-dephospho-CoA(2-) <=> 2 H(+) + AMP + D-pantetheine 4'-phosphate | intracellular | 3.6.1.9 | SPN034156_08090 | -
MNXR4401_i: (R)-4'-Phosphopantothenate:L-cysteine ligase | H(+) + diphosphate(3-) + AMP + N-[(R)-4-phosphonatopantothenoyl]-L-cysteinate <=> ATP + (R)-4'-phosphopantothenate + L-cysteine zwitterion | intracellular | 6.3.2.5 | SPN034156_01880 | -
MNXR4400_i: (R)-4'-Phosphopantothenate:L-cysteine ligase | (R)-4'-phosphopantothenate + L-cysteine zwitterion + CTP(3-) <=> H(+) + diphosphate(3-) + CMP + N-[(R)-4-phosphonatopantothenoyl]-L-cysteinate | intracellular | 6.3.2.5 | SPN034156_01880 | -
MNXR15661_i: ATP:pantothenate 4'-phosphotransferase | H(+) + N-[(R)-4-phosphonatopantothenoyl]-L-cysteinate + ADP <=> ATP + N-[(R)-pantothenoyl]-L-cysteinate | intracellular | 2.7.1.33 | SPN034156_17990 | -
MNXR4362_i: ATP:pantothenate 4'-phosphotransferase | H(+) + (R)-4'-phosphopantothenate + ADP <=> ATP + (R)-pantothenate | intracellular | 2.7.1.33 | SPN034156_17990 | -
MNXR35618_i: CoA:apo-[acyl-carrier-protein] pantetheinephosphotransferase | CoA + apo-[acyl-carrier protein] <=> adenosine 3',5'-bisphosphate + holo-[acyl-carrier protein] | intracellular | 2.7.8.-, 2.7.8.7 | SPN034156_05800 | -

Genes: SPN034156_00440, SPN034156_18150, SPN034156_08330, SPN034156_09590, SPN034156_14830, SPN034156_14840, SPN034156_19150, SPN034156_05800, SPN034156_17990, SPN034156_01890, SPN034156_01880, SPN034156_14850, SPN034156_08090